Organism: Saccharomyces cerevisiae
Category: Metabolite Pathway / Metabolic

## Summary
The biosynthesis of cardiolipin (CL) begins in the endoplasmic reticulum. Glycerone phosphate interacts with an NADPH resulting in the release of NADP and glycerol 3-phosphate. Glycerol 3-phosphate reacts with glycerol-3-phosphate O-acyltransferase resulting in the release of 1-acyl-sn-glycerol 3-phosphate (lysophosphatidic acid or LysoPA). The resulting compound reacts with an acyl-CoA via lysophosphatidate acyltransferase, resulting in the release of a phosphatidic acid (PA or 1,2-diacyl-sn-glycerol 3-phosphate). Phosphatidic acid is transported to the mitochondrial outer membrane. Once in, it gets transported into the mitochondrial inner membrane. The phosphatidic acid reacts with cytidine triphosphate through a phosphatidate cytidyltransferase resulting in the release of a CDP-diacylglycerol (CDP-DG). The resulting compound reacts with a glycerol 3-phosphate through a CDP-diacylglycerol-glycerol-3-phosphate 3-phosphatidyltransferase resulting in the release of cytidine monophosphate and phosphatidylglycerophosphate (PGP). PGP reacts with phosphatidylglycerophosphatase GEP4 resulting in the release of phosphatidylglycerol (PG). PG reacts with a CDP-DG through a cardiolipin synthase resulting in the release of CL and cytidine monophosphate. Cardiolipin remodelling begins with the removal of an acyl chain to form 1-monolysocardiolipin (1-MLCL) via the lipase Cld1p. This is followed by the enzyme Taz1p transferring an acyl chain from a phospholipid (e.g. phosphatidylcholine) to reform cardiolipin.

## Proteins
Glycerol-3-phosphate O-acyltransferase 2 (GPT2, P36148); Glycerol-3-phosphate O-acyltransferase 1 (SCT1, P32784); acyl-CoA:lyso-phospholipid acyltransferase (ALE1, Q08548); Probable 1-acyl-sn-glycerol-3-phosphate acyltransferase (SLC1, P33333); Lipase 4 (TGL4, P36165); Lysophosphatidic acid:oleoyl-CoA acyltransferase 1 (LOA1, Q06508); Lipase 5 (TGL5, Q12043); CDP-diacylglycerol--glycerol-3-phosphate 3-phosphatidyltransferase (PGS1, P25578); Phosphatidate cytidylyltransferase, mitochondrial (TAM41, P53230); Phosphatidylglycerophosphatase GEP4, mitochondrial (GEP4, P38812); Protein UPS1, mitochondrial (UPS1, Q05776); Mitochondrial distribution and morphology protein 34 (MDM34, P53083); Phosphatidate cytidylyltransferase (CDS1, P38221); Mitochondrial distribution and morphology protein 35 (MDM35, O60200); Maintenance of mitochondrial morphology protein 1 (MMM1, P41800); Mitochondrial distribution and morphology protein 10 (MDM10, P18409); Mitochondrial distribution and morphology protein 12 (MDM12, Q92328); Cardiolipin synthase (CMP-forming) (CRD1, Q07560); lipase Cldp1 (CENPK1137D_3078, N1P9W4); transacylase Taz1p (CENPK1137D_1833, N1NWI7)

## Metabolites
(2E)-Hexadecenoyl-CoA; 1-MLCL(0:0/16:0/16:0/16:0); 1-palmitoylglycerol 3-phosphate; 2-MLCL(16:0/16:0/16:0/0:0); CDP-DG(14:0/15:1(11Z)); CDP-DG(15:1(9Z)/24:1(9Z)); CL(14:0/15:1(11Z)/15:1(9Z)/24:1(9Z)); Coenzyme A; Cytidine monophosphate; Cytidine triphosphate; Glycerol 3-phosphate; Glycerone phosphate; Hydrogen Ion; NADP; NADPH; PA(14:0/15:1(11Z)); PG(16:0/16:0); PGP(16:0/16:0); Palmityl-CoA; Phosphate; Pyrophosphate; Water

## Reactions
1. Hydrogen Ion + Glycerone phosphate + NADPH => NADP + Glycerol 3-phosphate
2. (2E)-Hexadecenoyl-CoA + Glycerol 3-phosphate => Coenzyme A + 1-palmitoylglycerol 3-phosphate; catalyst: Glycerol-3-phosphate O-acyltransferase (GPT2, SCT1)
3. Palmityl-CoA + 1-palmitoylglycerol 3-phosphate => Coenzyme A + PA(14:0/15:1(11Z)); catalyst: oleoyl-CoA: lysophosphatidate acyltransferase (LOA1, ALE1, TGL4, SLC1, TGL5)
4. Transport: PA(14:0/15:1(11Z)) [Mitochondrial Outer Membrane] => PA(14:0/15:1(11Z)) [Inner Membrane]; transporter: Ups1/Mdm35p heterodimer (UPS1, MDM35)
5. Transport: PA(14:0/15:1(11Z)) [Endoplasmic Reticulum] => PA(14:0/15:1(11Z)) [Mitochondrial Outer Membrane]; transporter: ERMES COMPLEX (MMM1, MDM12, MDM10, MDM34)
6. Cytidine triphosphate + PA(14:0/15:1(11Z)) + Hydrogen Ion => CDP-DG(14:0/15:1(11Z)) + Pyrophosphate; catalyst: Phosphatidate cytidylyltransferase (CDS1, TAM41); EC 2.7.7.41
7. CDP-DG(14:0/15:1(11Z)) + Glycerol 3-phosphate => Cytidine monophosphate + PGP(16:0/16:0) + Hydrogen Ion; catalyst: CDP-diacylglycerol--glycerol-3-phosphate 3-phosphatidyltransferase (PGS1); EC 2.7.8.5
8. Water + PGP(16:0/16:0) => PG(16:0/16:0) + Phosphate; catalyst: Phosphatidylglycerophosphatase GEP4, mitochondrial (GEP4); EC 3.1.3.27
9. PG(16:0/16:0) + CDP-DG(15:1(9Z)/24:1(9Z)) => Cytidine monophosphate + Hydrogen Ion + CL(14:0/15:1(11Z)/15:1(9Z)/24:1(9Z)); catalyst: Cardiolipin synthase (CMP-forming) (CRD1); EC 2.7.8.41
10. CL(14:0/15:1(11Z)/15:1(9Z)/24:1(9Z)) => CL(14:0/15:1(11Z)/15:1(9Z)/24:1(9Z)) (the change is not specified)
11. CL(14:0/15:1(11Z)/15:1(9Z)/24:1(9Z)) => 1-MLCL(0:0/16:0/16:0/16:0); catalyst: lipase Cldp1 (CENPK1137D_3078)
12. 1-MLCL(0:0/16:0/16:0/16:0) => 2-MLCL(16:0/16:0/16:0/0:0)
13. 2-MLCL(16:0/16:0/16:0/0:0) => 2-MLCL(16:0/16:0/16:0/0:0) (the change is not specified)
14. 2-MLCL(16:0/16:0/16:0/0:0) => CL(14:0/15:1(11Z)/15:1(9Z)/24:1(9Z)); catalyst: transacylase Taz1p (CENPK1137D_1833)

## References
PMID 8196651, PMID 7961476, PMID 15210723, PMID 7476212, PMID 8789261, PMID 9169874, PMID 11544256, PMID 8196765, PMID 24374639, PMID 7608137, PMID 1332308, PMID 8972579, PMID 8203164

Pathway: Cardiolipin Biosynthesis CL(14:0/15:1(11Z)/15:1(9Z)/24:1(9Z)) (SMP0007958, PW008816)